Reactions with no subsystem in Escherichia coli str. K-12 substr. MG1655 (part 121 of 165)
Subsystem of Merged_Matrix_Aarash_Sampling (opencobra/cobratoolbox), a genome-scale metabolic model of Escherichia coli str. K-12 substr. MG1655. It holds 21493 reactions and 207 genes.

reaction | equation | compartment | EC | gene rule | PMID
tl_ini_b3306_3_rib | b3306_mRNA_1 + 3 fmet_tRNA_met + 3 H2O + 3 rib_30_ini + 3 rib_50 → 3 IF1_inact + 3 IF2-GDP + 3 IF3_inact + 3 H+ + 3 Phosphate + rib_ini_b3306_3 | several | - | - | -
tl_ini_b3306_7_rib | b3306_mRNA_1 + 7 fmet_tRNA_met + 7 H2O + 7 rib_30_ini + 7 rib_50 → 7 IF1_inact + 7 IF2-GDP + 7 IF3_inact + 7 H+ + 7 Phosphate + rib_ini_b3306_7 | several | - | - | -
b3307_mRNA_CONV | b3307_mRNA → b3307_mRNA_1 | several | - | - | -
tl_ini_b3307_1_rib | b3307_mRNA_1 + fmet_tRNA_met + H2O + rib_30_ini + rib_50 → IF1_inact + IF2-GDP + IF3_inact + H+ + Phosphate + rib_ini_b3307_1 | several | - | - | -
tl_ini_b3307_2_rib | b3307_mRNA_1 + 2 fmet_tRNA_met + 2 H2O + 2 rib_30_ini + 2 rib_50 → 2 IF1_inact + 2 IF2-GDP + 2 IF3_inact + 2 H+ + 2 Phosphate + rib_ini_b3307_2 | several | - | - | -
tl_ini_b3307_5_rib | b3307_mRNA_1 + 5 fmet_tRNA_met + 5 H2O + 5 rib_30_ini + 5 rib_50 → 5 IF1_inact + 5 IF2-GDP + 5 IF3_inact + 5 H+ + 5 Phosphate + rib_ini_b3307_5 | several | - | - | -
b3308_mRNA_CONV | b3308_mRNA → b3308_mRNA_1 | several | - | - | -
tl_ini_b3308_10_rib | b3308_mRNA_1 + 10 fmet_tRNA_met + 10 H2O + 10 rib_30_ini + 10 rib_50 → 10 IF1_inact + 10 IF2-GDP + 10 IF3_inact + 10 H+ + 10 Phosphate + rib_ini_b3308_10 | several | - | - | -
tl_ini_b3308_1_rib | b3308_mRNA_1 + fmet_tRNA_met + H2O + rib_30_ini + rib_50 → IF1_inact + IF2-GDP + IF3_inact + H+ + Phosphate + rib_ini_b3308_1 | several | - | - | -
tl_ini_b3308_5_rib | b3308_mRNA_1 + 5 fmet_tRNA_met + 5 H2O + 5 rib_30_ini + 5 rib_50 → 5 IF1_inact + 5 IF2-GDP + 5 IF3_inact + 5 H+ + 5 Phosphate + rib_ini_b3308_5 | several | - | - | -
b3309_mRNA_CONV | b3309_mRNA → b3309_mRNA_1 | several | - | - | -
tl_ini_b3309_1_rib | b3309_mRNA_1 + fmet_tRNA_met + H2O + rib_30_ini + rib_50 → IF1_inact + IF2-GDP + IF3_inact + H+ + Phosphate + rib_ini_b3309_1 | several | - | - | -
tl_ini_b3309_3_rib | b3309_mRNA_1 + 3 fmet_tRNA_met + 3 H2O + 3 rib_30_ini + 3 rib_50 → 3 IF1_inact + 3 IF2-GDP + 3 IF3_inact + 3 H+ + 3 Phosphate + rib_ini_b3309_3 | several | - | - | -
tl_ini_b3309_6_rib | b3309_mRNA_1 + 6 fmet_tRNA_met + 6 H2O + 6 rib_30_ini + 6 rib_50 → 6 IF1_inact + 6 IF2-GDP + 6 IF3_inact + 6 H+ + 6 Phosphate + rib_ini_b3309_6 | several | - | - | -
b3310_mRNA_CONV | b3310_mRNA → b3310_mRNA_1 | several | - | - | -
tl_ini_b3310_1_rib | b3310_mRNA_1 + fmet_tRNA_met + H2O + rib_30_ini + rib_50 → IF1_inact + IF2-GDP + IF3_inact + H+ + Phosphate + rib_ini_b3310_1 | several | - | - | -
tl_ini_b3310_3_rib | b3310_mRNA_1 + 3 fmet_tRNA_met + 3 H2O + 3 rib_30_ini + 3 rib_50 → 3 IF1_inact + 3 IF2-GDP + 3 IF3_inact + 3 H+ + 3 Phosphate + rib_ini_b3310_3 | several | - | - | -
tl_ini_b3310_7_rib | b3310_mRNA_1 + 7 fmet_tRNA_met + 7 H2O + 7 rib_30_ini + 7 rib_50 → 7 IF1_inact + 7 IF2-GDP + 7 IF3_inact + 7 H+ + 7 Phosphate + rib_ini_b3310_7 | several | - | - | -
tscr_elo_TU00338_ini_rho_dep | GreA_mono + GreB_mono + Mfd_mono + NusA_mono + NusG_mono + Rho_hexa + RpoZ_mono + transcr_ini_TU00338_cplx ⇌ transcr_elo_TU00338_cplx | several | - | - | -
tscr_elo_term_TU00338_rho_dep | 166 ATP C10H12N5O13P3 + 123 CTP C9H12N3O14P3 + 158 GTP C10H12N5O14P3 + 3 H2O + transcr_elo_TU00338_cplx + 130 UTP C9H11N2O15P3 → GreA_mono_inact + GreB_mono_inact + Mfd_mono_inact + NusA_mono_inact + NusG_mono_inact + Rho_hexa_inact + RpoZ_mono_inact + TU00338_DNA_neu + TU00338_mRNA + 3 ADP C10H12N5O10P2 + 3 H+ + hRNAP_inact + 3 Phosphate + 574 Diphosphate | several | - | - | -
TU00338_DNA_act_bind | TU00338_DNA_neu → TU00338_DNA_act | several | - | - | -
tscr_ini_TU00338 | RNAP_70 + TU00338_DNA_act + 2 ATP C10H12N5O13P3 + 4 CTP C9H12N3O14P3 + 4 GTP C10H12N5O14P3 + 6 UTP C9H11N2O15P3 → RpoD_mono_inact + 15 Diphosphate + transcr_ini_TU00338_cplx | several | - | - | -
TU00338_cleavage_cplx | RNase_III_dim + TU00338_mRNA ⇌ TU00338_mRNA_cleav_cplx | several | - | - | -
TU00338_cleavage | TU00338_mRNA_cleav_cplx + 21 H2O → RNase_III_dim_inact + 7 AMP C10H12N5O7P + b3185_mRNA + b3186_mRNA + 3 CMP C9H12N3O8P + 6 GMP C10H12N5O8P + 21 H+ + 4 UMP C9H11N2O9P | several | - | - | -
b3185_mRNA_CONV | b3185_mRNA → b3185_mRNA_1 | several | - | - | -
tl_ini_b3185_1_rib | b3185_mRNA_1 + fmet_tRNA_met + H2O + rib_30_ini + rib_50 → IF1_inact + IF2-GDP + IF3_inact + H+ + Phosphate + rib_ini_b3185_1 | several | - | - | -
tl_ini_b3185_2_rib | b3185_mRNA_1 + 2 fmet_tRNA_met + 2 H2O + 2 rib_30_ini + 2 rib_50 → 2 IF1_inact + 2 IF2-GDP + 2 IF3_inact + 2 H+ + 2 Phosphate + rib_ini_b3185_2 | several | - | - | -
tl_ini_b3185_5_rib | b3185_mRNA_1 + 5 fmet_tRNA_met + 5 H2O + 5 rib_30_ini + 5 rib_50 → 5 IF1_inact + 5 IF2-GDP + 5 IF3_inact + 5 H+ + 5 Phosphate + rib_ini_b3185_5 | several | - | - | -
b3186_mRNA_CONV | b3186_mRNA → b3186_mRNA_1 | several | - | - | -
tl_ini_b3186_1_rib | b3186_mRNA_1 + fmet_tRNA_met + H2O + rib_30_ini + rib_50 → IF1_inact + IF2-GDP + IF3_inact + H+ + Phosphate + rib_ini_b3186_1 | several | - | - | -
tl_ini_b3186_3_rib | b3186_mRNA_1 + 3 fmet_tRNA_met + 3 H2O + 3 rib_30_ini + 3 rib_50 → 3 IF1_inact + 3 IF2-GDP + 3 IF3_inact + 3 H+ + 3 Phosphate + rib_ini_b3186_3 | several | - | - | -
tl_ini_b3186_6_rib | b3186_mRNA_1 + 6 fmet_tRNA_met + 6 H2O + 6 rib_30_ini + 6 rib_50 → 6 IF1_inact + 6 IF2-GDP + 6 IF3_inact + 6 H+ + 6 Phosphate + rib_ini_b3186_6 | several | - | - | -
tscr_elo_TU00339_ini | GreA_mono + GreB_mono + Mfd_mono + NusA_mono + NusG_mono + RpoZ_mono + transcr_ini_TU00339_cplx ⇌ transcr_elo_TU00339_cplx | several | - | - | -
tscr_elo_term_TU00339 | 125 ATP C10H12N5O13P3 + 95 CTP C9H12N3O14P3 + 95 GTP C10H12N5O14P3 + transcr_elo_TU00339_cplx + 94 UTP C9H11N2O15P3 → GreA_mono_inact + GreB_mono_inact + Mfd_mono_inact + NusA_mono_inact + NusG_mono_inact + RpoZ_mono_inact + TU00339_DNA_neu + TU00339_mRNA + hRNAP_inact + 409 Diphosphate | several | - | - | -
TU00339_DNA_act_bind | TU00339_DNA_neu → TU00339_DNA_act | several | - | - | -
tscr_ini_TU00339 | RNAP_70 + TU00339_DNA_act + 2 ATP C10H12N5O13P3 + 6 CTP C9H12N3O14P3 + 4 GTP C10H12N5O14P3 + 4 UTP C9H11N2O15P3 → RpoD_mono_inact + 15 Diphosphate + transcr_ini_TU00339_cplx | several | - | - | -
TU00339_cleavage_cplx | RNase_III_dim + TU00339_mRNA ⇌ TU00339_mRNA_cleav_cplx | several | - | - | -
TU00339_cleavage | TU00339_mRNA_cleav_cplx + 21 H2O → RNase_III_dim_inact + 9 AMP C10H12N5O7P + b3636_mRNA + b3637_mRNA + 2 CMP C9H12N3O8P + 4 GMP C10H12N5O8P + 21 H+ + 5 UMP C9H11N2O9P | several | - | - | -
b3636_mRNA_CONV | b3636_mRNA → b3636_mRNA_1 | several | - | - | -
b3637_mRNA_CONV | b3637_mRNA → b3637_mRNA_1 | several | - | - | -
tscr_elo_TU00340_ini_rho_dep | GreA_mono + GreB_mono + Mfd_mono + NusA_mono + NusG_mono + Rho_hexa + RpoZ_mono + transcr_ini_TU00340_cplx ⇌ transcr_elo_TU00340_cplx | several | - | - | -
tscr_elo_term_TU00340_rho_dep | 112 ATP C10H12N5O13P3 + 146 CTP C9H12N3O14P3 + 129 GTP C10H12N5O14P3 + 3 H2O + transcr_elo_TU00340_cplx + 117 UTP C9H11N2O15P3 → GreA_mono_inact + GreB_mono_inact + Mfd_mono_inact + NusA_mono_inact + NusG_mono_inact + Rho_hexa_inact + RpoZ_mono_inact + TU00340_DNA_neu + TU00340_mRNA + 3 ADP C10H12N5O10P2 + 3 H+ + hRNAP_inact + 3 Phosphate + 501 Diphosphate | several | - | - | -
TU00340_DNA_act_bind | TU00340_DNA_neu → TU00340_DNA_act | several | - | - | -
tscr_ini_TU00340 | RNAP_70 + TU00340_DNA_act + 5 ATP C10H12N5O13P3 + 4 CTP C9H12N3O14P3 + 2 GTP C10H12N5O14P3 + 5 UTP C9H11N2O15P3 → RpoD_mono_inact + 15 Diphosphate + transcr_ini_TU00340_cplx | several | - | - | -
TU00340_cleavage_cplx | RNase_III_dim + TU00340_mRNA ⇌ TU00340_mRNA_cleav_cplx | several | - | - | -
TU00340_cleavage | TU00340_mRNA_cleav_cplx + 17 H2O → RNase_III_dim_inact + 6 AMP C10H12N5O7P + b3703_v2_mRNA + b3704_v2_mRNA + 5 CMP C9H12N3O8P + 2 GMP C10H12N5O8P + 17 H+ + 3 UMP C9H11N2O9P | several | - | - | -
b3703_v2_mRNA_CONV | b3703_v2_mRNA → b3703_mRNA_1 | several | - | - | -
tl_ini_b3703_1_rib | b3703_mRNA_1 + fmet_tRNA_met + H2O + rib_30_ini + rib_50 → IF1_inact + IF2-GDP + IF3_inact + H+ + Phosphate + rib_ini_b3703_1 | several | - | - | -
tl_ini_b3703_2_rib | b3703_mRNA_1 + 2 fmet_tRNA_met + 2 H2O + 2 rib_30_ini + 2 rib_50 → 2 IF1_inact + 2 IF2-GDP + 2 IF3_inact + 2 H+ + 2 Phosphate + rib_ini_b3703_2 | several | - | - | -
b3704_v2_mRNA_CONV | b3704_v2_mRNA → b3704_mRNA_1 | several | - | - | -
tl_ini_b3704_1_rib | b3704_mRNA_1 + fmet_tRNA_met + H2O + rib_30_ini + rib_50 → IF1_inact + IF2-GDP + IF3_inact + H+ + Phosphate + rib_ini_b3704_1 | several | - | - | -
tl_ini_b3704_3_rib | b3704_mRNA_1 + 3 fmet_tRNA_met + 3 H2O + 3 rib_30_ini + 3 rib_50 → 3 IF1_inact + 3 IF2-GDP + 3 IF3_inact + 3 H+ + 3 Phosphate + rib_ini_b3704_3 | several | - | - | -
tl_ini_b3704_7_rib | b3704_mRNA_1 + 7 fmet_tRNA_met + 7 H2O + 7 rib_30_ini + 7 rib_50 → 7 IF1_inact + 7 IF2-GDP + 7 IF3_inact + 7 H+ + 7 Phosphate + rib_ini_b3704_7 | several | - | - | -
tscr_elo_TU00342_ini_rho_dep | GreA_mono + GreB_mono + Mfd_mono + NusA_mono + NusG_mono + Rho_hexa + RpoZ_mono + transcr_ini_TU00342_cplx ⇌ transcr_elo_TU00342_cplx | several | - | - | -
tscr_elo_term_TU00342_rho_dep | 652 ATP C10H12N5O13P3 + 664 CTP C9H12N3O14P3 + 714 GTP C10H12N5O14P3 + 3 H2O + transcr_elo_TU00342_cplx + 648 UTP C9H11N2O15P3 → GreA_mono_inact + GreB_mono_inact + Mfd_mono_inact + NusA_mono_inact + NusG_mono_inact + Rho_hexa_inact + RpoZ_mono_inact + TU00342_DNA_neu + TU00342_mRNA + 3 ADP C10H12N5O10P2 + 3 H+ + hRNAP_inact + 3 Phosphate + 2675 Diphosphate | several | - | - | -
TU00342_DNA_act_bind | TU00342_DNA_neu → TU00342_DNA_act | several | - | - | -
tscr_ini_TU00342 | RNAP_70 + TU00342_DNA_act + 6 ATP C10H12N5O13P3 + 2 CTP C9H12N3O14P3 + 5 GTP C10H12N5O14P3 + 3 UTP C9H11N2O15P3 → RpoD_mono_inact + 15 Diphosphate + transcr_ini_TU00342_cplx | several | - | - | -
TU00342_cleavage_cplx | RNase_III_dim + TU00342_mRNA ⇌ TU00342_mRNA_cleav_cplx | several | - | - | -
TU00342_cleavage | TU00342_mRNA_cleav_cplx + 35 H2O → RNase_III_dim_inact + 9 AMP C10H12N5O7P + b2570_v2_mRNA + b2571_v2_mRNA + b2572_v2_mRNA + b2573_v1_mRNA + 4 CMP C9H12N3O8P + 12 GMP C10H12N5O8P + 35 H+ + 7 UMP C9H11N2O9P | several | - | - | -
b2570_v2_mRNA_CONV | b2570_v2_mRNA → b2570_mRNA_1 | several | - | - | -
tl_ini_b2570_1_rib | b2570_mRNA_1 + fmet_tRNA_met + H2O + rib_30_ini + rib_50 → IF1_inact + IF2-GDP + IF3_inact + H+ + Phosphate + rib_ini_b2570_1 | several | - | - | -
tl_ini_b2570_4_rib | b2570_mRNA_1 + 4 fmet_tRNA_met + 4 H2O + 4 rib_30_ini + 4 rib_50 → 4 IF1_inact + 4 IF2-GDP + 4 IF3_inact + 4 H+ + 4 Phosphate + rib_ini_b2570_4 | several | - | - | -
tl_ini_b2570_9_rib | b2570_mRNA_1 + 9 fmet_tRNA_met + 9 H2O + 9 rib_30_ini + 9 rib_50 → 9 IF1_inact + 9 IF2-GDP + 9 IF3_inact + 9 H+ + 9 Phosphate + rib_ini_b2570_9 | several | - | - | -
b2571_v2_mRNA_CONV | b2571_v2_mRNA → b2571_mRNA_1 | several | - | - | -
tl_ini_b2571_18_rib | b2571_mRNA_1 + 18 fmet_tRNA_met + 18 H2O + 18 rib_30_ini + 18 rib_50 → 18 IF1_inact + 18 IF2-GDP + 18 IF3_inact + 18 H+ + 18 Phosphate + rib_ini_b2571_18 | several | - | - | -
tl_ini_b2571_1_rib | b2571_mRNA_1 + fmet_tRNA_met + H2O + rib_30_ini + rib_50 → IF1_inact + IF2-GDP + IF3_inact + H+ + Phosphate + rib_ini_b2571_1 | several | - | - | -
tl_ini_b2571_9_rib | b2571_mRNA_1 + 9 fmet_tRNA_met + 9 H2O + 9 rib_30_ini + 9 rib_50 → 9 IF1_inact + 9 IF2-GDP + 9 IF3_inact + 9 H+ + 9 Phosphate + rib_ini_b2571_9 | several | - | - | -
b2572_v2_mRNA_CONV | b2572_v2_mRNA → b2572_mRNA_1 | several | - | - | -
tl_ini_b2572_12_rib | b2572_mRNA_1 + 12 fmet_tRNA_met + 12 H2O + 12 rib_30_ini + 12 rib_50 → 12 IF1_inact + 12 IF2-GDP + 12 IF3_inact + 12 H+ + 12 Phosphate + rib_ini_b2572_12 | several | - | - | -
tl_ini_b2572_1_rib | b2572_mRNA_1 + fmet_tRNA_met + H2O + rib_30_ini + rib_50 → IF1_inact + IF2-GDP + IF3_inact + H+ + Phosphate + rib_ini_b2572_1 | several | - | - | -
tl_ini_b2572_6_rib | b2572_mRNA_1 + 6 fmet_tRNA_met + 6 H2O + 6 rib_30_ini + 6 rib_50 → 6 IF1_inact + 6 IF2-GDP + 6 IF3_inact + 6 H+ + 6 Phosphate + rib_ini_b2572_6 | several | - | - | -
b2573_v1_mRNA_CONV | b2573_v1_mRNA → b2573_mRNA_1 | several | - | - | -
tl_ini_b2573_11_rib | b2573_mRNA_1 + 11 fmet_tRNA_met + 11 H2O + 11 rib_30_ini + 11 rib_50 → 11 IF1_inact + 11 IF2-GDP + 11 IF3_inact + 11 H+ + 11 Phosphate + rib_ini_b2573_11 | several | - | - | -
tl_ini_b2573_1_rib | b2573_mRNA_1 + fmet_tRNA_met + H2O + rib_30_ini + rib_50 → IF1_inact + IF2-GDP + IF3_inact + H+ + Phosphate + rib_ini_b2573_1 | several | - | - | -
tl_ini_b2573_5_rib | b2573_mRNA_1 + 5 fmet_tRNA_met + 5 H2O + 5 rib_30_ini + 5 rib_50 → 5 IF1_inact + 5 IF2-GDP + 5 IF3_inact + 5 H+ + 5 Phosphate + rib_ini_b2573_5 | several | - | - | -
tscr_elo_TU00343_ini_rho_dep | GreA_mono + GreB_mono + Mfd_mono + NusA_mono + NusG_mono + Rho_hexa + RpoZ_mono + transcr_ini_TU00343_cplx ⇌ transcr_elo_TU00343_cplx | several | - | - | -
tscr_elo_term_TU00343_rho_dep | 375 ATP C10H12N5O13P3 + 380 CTP C9H12N3O14P3 + 371 GTP C10H12N5O14P3 + 3 H2O + transcr_elo_TU00343_cplx + 295 UTP C9H11N2O15P3 → GreA_mono_inact + GreB_mono_inact + Mfd_mono_inact + NusA_mono_inact + NusG_mono_inact + Rho_hexa_inact + RpoZ_mono_inact + TU00343_DNA_neu + 3 ADP C10H12N5O10P2 + b3202_v1_mRNA + 3 H+ + hRNAP_inact + 3 Phosphate + 1418 Diphosphate | several | - | - | -
TU00343_DNA_act_bind | TU00343_DNA_neu → TU00343_DNA_act | several | - | - | -
tscr_ini_TU00343 | RNAP_70 + TU00343_DNA_act + 5 ATP C10H12N5O13P3 + 2 CTP C9H12N3O14P3 + 5 GTP C10H12N5O14P3 + 4 UTP C9H11N2O15P3 → RpoD_mono_inact + 15 Diphosphate + transcr_ini_TU00343_cplx | several | - | - | -
b3202_v1_mRNA_CONV | b3202_v1_mRNA → b3202_mRNA_1 | several | - | - | -
tscr_elo_TU00344_ini_rho_dep | GreA_mono + GreB_mono + Mfd_mono + NusA_mono + NusG_mono + Rho_hexa + RpoZ_mono + transcr_ini_TU00344_cplx ⇌ transcr_elo_TU00344_cplx | several | - | - | -
tscr_elo_term_TU00344_rho_dep | 1249 ATP C10H12N5O13P3 + 1418 CTP C9H12N3O14P3 + 1443 GTP C10H12N5O14P3 + 3 H2O + transcr_elo_TU00344_cplx + 1063 UTP C9H11N2O15P3 → GreA_mono_inact + GreB_mono_inact + Mfd_mono_inact + NusA_mono_inact + NusG_mono_inact + Rho_hexa_inact + RpoZ_mono_inact + TU00344_DNA_neu + TU00344_mRNA + 3 ADP C10H12N5O10P2 + 3 H+ + hRNAP_inact + 3 Phosphate + 5170 Diphosphate | several | - | - | -
TU00344_DNA_act_bind | TU00344_DNA_neu → TU00344_DNA_act | several | - | - | -
tscr_ini_TU00344 | RNAP_70 + TU00344_DNA_act + 4 ATP C10H12N5O13P3 + 4 CTP C9H12N3O14P3 + 5 GTP C10H12N5O14P3 + 3 UTP C9H11N2O15P3 → RpoD_mono_inact + 15 Diphosphate + transcr_ini_TU00344_cplx | several | - | - | -
TU00344_cleavage_cplx | RNase_III_dim + TU00344_mRNA ⇌ TU00344_mRNA_cleav_cplx | several | - | - | -
TU00344_cleavage | TU00344_mRNA_cleav_cplx + 32 H2O → RNase_III_dim_inact + 4 AMP C10H12N5O7P + b3649_mRNA + b3650_mRNA + b3651_mRNA + b3652_mRNA + 9 CMP C9H12N3O8P + 8 GMP C10H12N5O8P + 32 H+ + 8 UMP C9H11N2O9P | several | - | - | -
b3649_mRNA_CONV | b3649_mRNA → b3649_mRNA_1 | several | - | - | -
tl_ini_b3649_1_rib | b3649_mRNA_1 + fmet_tRNA_met + H2O + rib_30_ini + rib_50 → IF1_inact + IF2-GDP + IF3_inact + H+ + Phosphate + rib_ini_b3649_1 | several | - | - | -
tl_ini_b3649_2_rib | b3649_mRNA_1 + 2 fmet_tRNA_met + 2 H2O + 2 rib_30_ini + 2 rib_50 → 2 IF1_inact + 2 IF2-GDP + 2 IF3_inact + 2 H+ + 2 Phosphate + rib_ini_b3649_2 | several | - | - | -
tl_ini_b3649_5_rib | b3649_mRNA_1 + 5 fmet_tRNA_met + 5 H2O + 5 rib_30_ini + 5 rib_50 → 5 IF1_inact + 5 IF2-GDP + 5 IF3_inact + 5 H+ + 5 Phosphate + rib_ini_b3649_5 | several | - | - | -
b3650_mRNA_CONV | b3650_mRNA → b3650_mRNA_1 | several | - | - | -
tl_ini_b3650_1_rib | b3650_mRNA_1 + fmet_tRNA_met + H2O + rib_30_ini + rib_50 → IF1_inact + IF2-GDP + IF3_inact + H+ + Phosphate + rib_ini_b3650_1 | several | - | - | -
tl_ini_b3650_20_rib | b3650_mRNA_1 + 20 fmet_tRNA_met + 20 H2O + 20 rib_30_ini + 20 rib_50 → 20 IF1_inact + 20 IF2-GDP + 20 IF3_inact + 20 H+ + 20 Phosphate + rib_ini_b3650_20 | several | - | - | -
tl_ini_b3650_41_rib | b3650_mRNA_1 + 41 fmet_tRNA_met + 41 H2O + 41 rib_30_ini + 41 rib_50 → 41 IF1_inact + 41 IF2-GDP + 41 IF3_inact + 41 H+ + 41 Phosphate + rib_ini_b3650_41 | several | - | - | -
b3651_mRNA_CONV | b3651_mRNA → b3651_mRNA_1 | several | - | - | -
tl_ini_b3651_13_rib | b3651_mRNA_1 + 13 fmet_tRNA_met + 13 H2O + 13 rib_30_ini + 13 rib_50 → 13 IF1_inact + 13 IF2-GDP + 13 IF3_inact + 13 H+ + 13 Phosphate + rib_ini_b3651_13 | several | - | - | -
tl_ini_b3651_1_rib | b3651_mRNA_1 + fmet_tRNA_met + H2O + rib_30_ini + rib_50 → IF1_inact + IF2-GDP + IF3_inact + H+ + Phosphate + rib_ini_b3651_1 | several | - | - | -
tl_ini_b3651_6_rib | b3651_mRNA_1 + 6 fmet_tRNA_met + 6 H2O + 6 rib_30_ini + 6 rib_50 → 6 IF1_inact + 6 IF2-GDP + 6 IF3_inact + 6 H+ + 6 Phosphate + rib_ini_b3651_6 | several | - | - | -
b3652_mRNA_CONV | b3652_mRNA → b3652_mRNA_1 | several | - | - | -
tl_ini_b3652_1_rib | b3652_mRNA_1 + fmet_tRNA_met + H2O + rib_30_ini + rib_50 → IF1_inact + IF2-GDP + IF3_inact + H+ + Phosphate + rib_ini_b3652_1 | several | - | - | -
tl_ini_b3652_20_rib | b3652_mRNA_1 + 20 fmet_tRNA_met + 20 H2O + 20 rib_30_ini + 20 rib_50 → 20 IF1_inact + 20 IF2-GDP + 20 IF3_inact + 20 H+ + 20 Phosphate + rib_ini_b3652_20 | several | - | - | -
tl_ini_b3652_40_rib | b3652_mRNA_1 + 40 fmet_tRNA_met + 40 H2O + 40 rib_30_ini + 40 rib_50 → 40 IF1_inact + 40 IF2-GDP + 40 IF3_inact + 40 H+ + 40 Phosphate + rib_ini_b3652_40 | several | - | - | -
tscr_elo_TU00345_ini_rho_dep | GreA_mono + GreB_mono + Mfd_mono + NusA_mono + NusG_mono + Rho_hexa + RpoZ_mono + transcr_ini_TU00345_cplx ⇌ transcr_elo_TU00345_cplx | several | - | - | -
tscr_elo_term_TU00345_rho_dep | 500 ATP C10H12N5O13P3 + 422 CTP C9H12N3O14P3 + 498 GTP C10H12N5O14P3 + 3 H2O + transcr_elo_TU00345_cplx + 402 UTP C9H11N2O15P3 → GreA_mono_inact + GreB_mono_inact + Mfd_mono_inact + NusA_mono_inact + NusG_mono_inact + Rho_hexa_inact + RpoZ_mono_inact + TU00345_DNA_neu + TU00345_mRNA + 3 ADP C10H12N5O10P2 + 3 H+ + hRNAP_inact + 3 Phosphate + 1819 Diphosphate | several | - | - | -
TU00345_DNA_act_bind | TU00345_DNA_neu → TU00345_DNA_act | several | - | - | -
tscr_ini_TU00345 | RNAP_70 + TU00345_DNA_act + 4 ATP C10H12N5O13P3 + 4 CTP C9H12N3O14P3 + 3 GTP C10H12N5O14P3 + 5 UTP C9H11N2O15P3 → RpoD_mono_inact + 15 Diphosphate + transcr_ini_TU00345_cplx | several | - | - | -
TU00345_cleavage_cplx | RNase_III_dim + TU00345_mRNA ⇌ TU00345_mRNA_cleav_cplx | several | - | - | -
TU00345_cleavage | TU00345_mRNA_cleav_cplx + 258 H2O → RNase_III_dim_inact + 67 AMP C10H12N5O7P + b0169_mRNA + b0170_mRNA + 56 CMP C9H12N3O8P + 73 GMP C10H12N5O8P + 258 H+ + 61 UMP C9H11N2O9P | several | - | - | -
b0169_mRNA_CONV | b0169_mRNA → b0169_mRNA_1 | several | - | - | -
b0170_mRNA_CONV | b0170_mRNA → b0170_mRNA_1 | several | - | - | -
tscr_elo_TU00346_ini_rho_dep | GreA_mono + GreB_mono + Mfd_mono + NusA_mono + NusG_mono + Rho_hexa + RpoZ_mono + transcr_ini_TU00346_cplx ⇌ transcr_elo_TU00346_cplx | several | - | - | -
tscr_elo_term_TU00346_rho_dep | 369 ATP C10H12N5O13P3 + 358 CTP C9H12N3O14P3 + 375 GTP C10H12N5O14P3 + 3 H2O + transcr_elo_TU00346_cplx + 325 UTP C9H11N2O15P3 → GreA_mono_inact + GreB_mono_inact + Mfd_mono_inact + NusA_mono_inact + NusG_mono_inact + Rho_hexa_inact + RpoZ_mono_inact + TU00346_DNA_neu + TU00346_mRNA + 3 ADP C10H12N5O10P2 + 3 H+ + hRNAP_inact + 3 Phosphate + 1424 Diphosphate | several | - | - | -
TU00346_DNA_act_bind | TU00346_DNA_neu → TU00346_DNA_act | several | - | - | -
tscr_ini_TU00346 | RNAP_70 + TU00346_DNA_act + 6 ATP C10H12N5O13P3 + 3 CTP C9H12N3O14P3 + 3 GTP C10H12N5O14P3 + 4 UTP C9H11N2O15P3 → RpoD_mono_inact + 15 Diphosphate + transcr_ini_TU00346_cplx | several | - | - | -
TU00346_cleavage_cplx | RNase_III_dim + TU00346_mRNA ⇌ TU00346_mRNA_cleav_cplx | several | - | - | -
TU00346_cleavage | TU00346_mRNA_cleav_cplx + 54 H2O → RNase_III_dim_inact + 13 AMP C10H12N5O7P + b4200_mRNA + b4201_mRNA + b4202_mRNA + b4203_mRNA + 10 CMP C9H12N3O8P + 12 GMP C10H12N5O8P + 54 H+ + 16 UMP C9H11N2O9P | several | - | - | -
b4200_mRNA_CONV | b4200_mRNA → b4200_mRNA_1 | several | - | - | -
tl_ini_b4200_1_rib | b4200_mRNA_1 + fmet_tRNA_met + H2O + rib_30_ini + rib_50 → IF1_inact + IF2-GDP + IF3_inact + H+ + Phosphate + rib_ini_b4200_1 | several | - | - | -
tl_ini_b4200_3_rib | b4200_mRNA_1 + 3 fmet_tRNA_met + 3 H2O + 3 rib_30_ini + 3 rib_50 → 3 IF1_inact + 3 IF2-GDP + 3 IF3_inact + 3 H+ + 3 Phosphate + rib_ini_b4200_3 | several | - | - | -
tl_ini_b4200_7_rib | b4200_mRNA_1 + 7 fmet_tRNA_met + 7 H2O + 7 rib_30_ini + 7 rib_50 → 7 IF1_inact + 7 IF2-GDP + 7 IF3_inact + 7 H+ + 7 Phosphate + rib_ini_b4200_7 | several | - | - | -
b4201_mRNA_CONV | b4201_mRNA → b4201_mRNA_1 | several | - | - | -
tl_ini_b4201_1_rib | b4201_mRNA_1 + fmet_tRNA_met + H2O + rib_30_ini + rib_50 → IF1_inact + IF2-GDP + IF3_inact + H+ + Phosphate + rib_ini_b4201_1 | several | - | - | -
tl_ini_b4201_3_rib | b4201_mRNA_1 + 3 fmet_tRNA_met + 3 H2O + 3 rib_30_ini + 3 rib_50 → 3 IF1_inact + 3 IF2-GDP + 3 IF3_inact + 3 H+ + 3 Phosphate + rib_ini_b4201_3 | several | - | - | -
tl_ini_b4201_6_rib | b4201_mRNA_1 + 6 fmet_tRNA_met + 6 H2O + 6 rib_30_ini + 6 rib_50 → 6 IF1_inact + 6 IF2-GDP + 6 IF3_inact + 6 H+ + 6 Phosphate + rib_ini_b4201_6 | several | - | - | -
b4202_mRNA_CONV | b4202_mRNA → b4202_mRNA_1 | several | - | - | -
tl_ini_b4202_1_rib | b4202_mRNA_1 + fmet_tRNA_met + H2O + rib_30_ini + rib_50 → IF1_inact + IF2-GDP + IF3_inact + H+ + Phosphate + rib_ini_b4202_1 | several | - | - | -
tl_ini_b4202_2_rib | b4202_mRNA_1 + 2 fmet_tRNA_met + 2 H2O + 2 rib_30_ini + 2 rib_50 → 2 IF1_inact + 2 IF2-GDP + 2 IF3_inact + 2 H+ + 2 Phosphate + rib_ini_b4202_2 | several | - | - | -
tl_ini_b4202_4_rib | b4202_mRNA_1 + 4 fmet_tRNA_met + 4 H2O + 4 rib_30_ini + 4 rib_50 → 4 IF1_inact + 4 IF2-GDP + 4 IF3_inact + 4 H+ + 4 Phosphate + rib_ini_b4202_4 | several | - | - | -
b4203_mRNA_CONV | b4203_mRNA → b4203_mRNA_1 | several | - | - | -
tl_ini_b4203_1_rib | b4203_mRNA_1 + fmet_tRNA_met + H2O + rib_30_ini + rib_50 → IF1_inact + IF2-GDP + IF3_inact + H+ + Phosphate + rib_ini_b4203_1 | several | - | - | -
tl_ini_b4203_4_rib | b4203_mRNA_1 + 4 fmet_tRNA_met + 4 H2O + 4 rib_30_ini + 4 rib_50 → 4 IF1_inact + 4 IF2-GDP + 4 IF3_inact + 4 H+ + 4 Phosphate + rib_ini_b4203_4 | several | - | - | -
tl_ini_b4203_8_rib | b4203_mRNA_1 + 8 fmet_tRNA_met + 8 H2O + 8 rib_30_ini + 8 rib_50 → 8 IF1_inact + 8 IF2-GDP + 8 IF3_inact + 8 H+ + 8 Phosphate + rib_ini_b4203_8 | several | - | - | -
tscr_elo_TU00348_ini_rho_dep | GreA_mono + GreB_mono + Mfd_mono + NusA_mono + NusG_mono + Rho_hexa + RpoZ_mono + transcr_ini_TU00348_cplx ⇌ transcr_elo_TU00348_cplx | several | - | - | -
tscr_elo_term_TU00348_rho_dep | 1124 ATP C10H12N5O13P3 + 1086 CTP C9H12N3O14P3 + 1163 GTP C10H12N5O14P3 + 3 H2O + transcr_elo_TU00348_cplx + 1022 UTP C9H11N2O15P3 → GreA_mono_inact + GreB_mono_inact + Mfd_mono_inact + NusA_mono_inact + NusG_mono_inact + Rho_hexa_inact + RpoZ_mono_inact + TU00348_DNA_neu + TU00348_mRNA + 3 ADP C10H12N5O10P2 + 3 H+ + hRNAP_inact + 3 Phosphate + 4392 Diphosphate | several | - | - | -
TU00348_DNA_act_bind | TU00348_DNA_neu → TU00348_DNA_act | several | - | - | -
tscr_ini_TU00348 | RNAP_70 + TU00348_DNA_act + 6 ATP C10H12N5O13P3 + 4 CTP C9H12N3O14P3 + 3 GTP C10H12N5O14P3 + 3 UTP C9H11N2O15P3 → RpoD_mono_inact + 15 Diphosphate + transcr_ini_TU00348_cplx | several | - | - | -
TU00348_cleavage_cplx | RNase_III_dim + TU00348_mRNA ⇌ TU00348_mRNA_cleav_cplx | several | - | - | -
TU00348_cleavage | TU00348_mRNA_cleav_cplx + 196 H2O → RNase_III_dim_inact + 67 AMP C10H12N5O7P + b3339_mRNA + b3340_mRNA + b3341_mRNA + b3342_mRNA + 39 CMP C9H12N3O8P + 40 GMP C10H12N5O8P + 196 H+ + 47 UMP C9H11N2O9P | several | - | - | -
b3339_mRNA_CONV | b3339_mRNA → b3339_mRNA_1 | several | - | - | -
b3340_mRNA_CONV | b3340_mRNA → b3340_mRNA_1 | several | - | - | -
b3341_mRNA_CONV | b3341_mRNA → b3341_mRNA_1 | several | - | - | -
tl_ini_b3341_10_rib | b3341_mRNA_1 + 10 fmet_tRNA_met + 10 H2O + 10 rib_30_ini + 10 rib_50 → 10 IF1_inact + 10 IF2-GDP + 10 IF3_inact + 10 H+ + 10 Phosphate + rib_ini_b3341_10 | several | - | - | -
tl_ini_b3341_1_rib | b3341_mRNA_1 + fmet_tRNA_met + H2O + rib_30_ini + rib_50 → IF1_inact + IF2-GDP + IF3_inact + H+ + Phosphate + rib_ini_b3341_1 | several | - | - | -
tl_ini_b3341_5_rib | b3341_mRNA_1 + 5 fmet_tRNA_met + 5 H2O + 5 rib_30_ini + 5 rib_50 → 5 IF1_inact + 5 IF2-GDP + 5 IF3_inact + 5 H+ + 5 Phosphate + rib_ini_b3341_5 | several | - | - | -
b3342_mRNA_CONV | b3342_mRNA → b3342_mRNA_1 | several | - | - | -
tl_ini_b3342_1_rib | b3342_mRNA_1 + fmet_tRNA_met + H2O + rib_30_ini + rib_50 → IF1_inact + IF2-GDP + IF3_inact + H+ + Phosphate + rib_ini_b3342_1 | several | - | - | -
tl_ini_b3342_3_rib | b3342_mRNA_1 + 3 fmet_tRNA_met + 3 H2O + 3 rib_30_ini + 3 rib_50 → 3 IF1_inact + 3 IF2-GDP + 3 IF3_inact + 3 H+ + 3 Phosphate + rib_ini_b3342_3 | several | - | - | -
tl_ini_b3342_7_rib | b3342_mRNA_1 + 7 fmet_tRNA_met + 7 H2O + 7 rib_30_ini + 7 rib_50 → 7 IF1_inact + 7 IF2-GDP + 7 IF3_inact + 7 H+ + 7 Phosphate + rib_ini_b3342_7 | several | - | - | -
tscr_elo_TU00349_ini | GreA_mono + GreB_mono + Mfd_mono + NusA_mono + NusG_mono + RpoZ_mono + transcr_ini_TU00349_cplx ⇌ transcr_elo_TU00349_cplx | several | - | - | -
tscr_elo_term_TU00349 | 707 ATP C10H12N5O13P3 + 689 CTP C9H12N3O14P3 + 776 GTP C10H12N5O14P3 + transcr_elo_TU00349_cplx + 668 UTP C9H11N2O15P3 → GreA_mono_inact + GreB_mono_inact + Mfd_mono_inact + NusA_mono_inact + NusG_mono_inact + RpoZ_mono_inact + TU00349_DNA_neu + TU00349_mRNA + hRNAP_inact + 2840 Diphosphate | several | - | - | -
TU00349_DNA_act_bind | TU00349_DNA_neu → TU00349_DNA_act | several | - | - | -
tscr_ini_TU00349 | RNAP_70 + TU00349_DNA_act + 3 ATP C10H12N5O13P3 + 4 CTP C9H12N3O14P3 + 6 GTP C10H12N5O14P3 + 3 UTP C9H11N2O15P3 → RpoD_mono_inact + 15 Diphosphate + transcr_ini_TU00349_cplx | several | - | - | -
TU00349_cleavage_cplx | RNase_III_dim + TU00349_mRNA ⇌ TU00349_mRNA_cleav_cplx | several | - | - | -
TU00349_cleavage | TU00349_mRNA_cleav_cplx + 118 H2O → RNase_III_dim_inact + 35 AMP C10H12N5O7P + b3294_mRNA + b3295_mRNA + b3296_mRNA + b3297_mRNA + b3298_mRNA + 18 CMP C9H12N3O8P + 33 GMP C10H12N5O8P + 118 H+ + 28 UMP C9H11N2O9P | several | - | - | -
b3294_mRNA_CONV | b3294_mRNA → b3294_mRNA_1 | several | - | - | -
tl_ini_b3294_1_rib | b3294_mRNA_1 + fmet_tRNA_met + H2O + rib_30_ini + rib_50 → IF1_inact + IF2-GDP + IF3_inact + H+ + Phosphate + rib_ini_b3294_1 | several | - | - | -
tl_ini_b3294_3_rib | b3294_mRNA_1 + 3 fmet_tRNA_met + 3 H2O + 3 rib_30_ini + 3 rib_50 → 3 IF1_inact + 3 IF2-GDP + 3 IF3_inact + 3 H+ + 3 Phosphate + rib_ini_b3294_3 | several | - | - | -
tl_ini_b3294_7_rib | b3294_mRNA_1 + 7 fmet_tRNA_met + 7 H2O + 7 rib_30_ini + 7 rib_50 → 7 IF1_inact + 7 IF2-GDP + 7 IF3_inact + 7 H+ + 7 Phosphate + rib_ini_b3294_7 | several | - | - | -
b3295_mRNA_CONV | b3295_mRNA → b3295_mRNA_1 | several | - | - | -
tl_ini_b3295_19_rib | b3295_mRNA_1 + 19 fmet_tRNA_met + 19 H2O + 19 rib_30_ini + 19 rib_50 → 19 IF1_inact + 19 IF2-GDP + 19 IF3_inact + 19 H+ + 19 Phosphate + rib_ini_b3295_19 | several | - | - | -
tl_ini_b3295_1_rib | b3295_mRNA_1 + fmet_tRNA_met + H2O + rib_30_ini + rib_50 → IF1_inact + IF2-GDP + IF3_inact + H+ + Phosphate + rib_ini_b3295_1 | several | - | - | -
tl_ini_b3295_9_rib | b3295_mRNA_1 + 9 fmet_tRNA_met + 9 H2O + 9 rib_30_ini + 9 rib_50 → 9 IF1_inact + 9 IF2-GDP + 9 IF3_inact + 9 H+ + 9 Phosphate + rib_ini_b3295_9 | several | - | - | -
b3296_mRNA_CONV | b3296_mRNA → b3296_mRNA_1 | several | - | - | -
tl_ini_b3296_12_rib | b3296_mRNA_1 + 12 fmet_tRNA_met + 12 H2O + 12 rib_30_ini + 12 rib_50 → 12 IF1_inact + 12 IF2-GDP + 12 IF3_inact + 12 H+ + 12 Phosphate + rib_ini_b3296_12 | several | - | - | -
tl_ini_b3296_1_rib | b3296_mRNA_1 + fmet_tRNA_met + H2O + rib_30_ini + rib_50 → IF1_inact + IF2-GDP + IF3_inact + H+ + Phosphate + rib_ini_b3296_1 | several | - | - | -
tl_ini_b3296_6_rib | b3296_mRNA_1 + 6 fmet_tRNA_met + 6 H2O + 6 rib_30_ini + 6 rib_50 → 6 IF1_inact + 6 IF2-GDP + 6 IF3_inact + 6 H+ + 6 Phosphate + rib_ini_b3296_6 | several | - | - | -
b3297_mRNA_CONV | b3297_mRNA → b3297_mRNA_1 | several | - | - | -
tl_ini_b3297_1_rib | b3297_mRNA_1 + fmet_tRNA_met + H2O + rib_30_ini + rib_50 → IF1_inact + IF2-GDP + IF3_inact + H+ + Phosphate + rib_ini_b3297_1 | several | - | - | -
tl_ini_b3297_3_rib | b3297_mRNA_1 + 3 fmet_tRNA_met + 3 H2O + 3 rib_30_ini + 3 rib_50 → 3 IF1_inact + 3 IF2-GDP + 3 IF3_inact + 3 H+ + 3 Phosphate + rib_ini_b3297_3 | several | - | - | -
tl_ini_b3297_7_rib | b3297_mRNA_1 + 7 fmet_tRNA_met + 7 H2O + 7 rib_30_ini + 7 rib_50 → 7 IF1_inact + 7 IF2-GDP + 7 IF3_inact + 7 H+ + 7 Phosphate + rib_ini_b3297_7 | several | - | - | -
b3298_mRNA_CONV | b3298_mRNA → b3298_mRNA_1 | several | - | - | -
tl_ini_b3298_1_rib | b3298_mRNA_1 + fmet_tRNA_met + H2O + rib_30_ini + rib_50 → IF1_inact + IF2-GDP + IF3_inact + H+ + Phosphate + rib_ini_b3298_1 | several | - | - | -
tl_ini_b3298_3_rib | b3298_mRNA_1 + 3 fmet_tRNA_met + 3 H2O + 3 rib_30_ini + 3 rib_50 → 3 IF1_inact + 3 IF2-GDP + 3 IF3_inact + 3 H+ + 3 Phosphate + rib_ini_b3298_3 | several | - | - | -
tl_ini_b3298_6_rib | b3298_mRNA_1 + 6 fmet_tRNA_met + 6 H2O + 6 rib_30_ini + 6 rib_50 → 6 IF1_inact + 6 IF2-GDP + 6 IF3_inact + 6 H+ + 6 Phosphate + rib_ini_b3298_6 | several | - | - | -
tscr_elo_TU00351_ini_rho_dep | GreA_mono + GreB_mono + Mfd_mono + NusA_mono + NusG_mono + Rho_hexa + RpoZ_mono + transcr_ini_TU00351_cplx ⇌ transcr_elo_TU00351_cplx | several | - | - | -
tscr_elo_term_TU00351_rho_dep | 513 ATP C10H12N5O13P3 + 461 CTP C9H12N3O14P3 + 552 GTP C10H12N5O14P3 + 3 H2O + transcr_elo_TU00351_cplx + 464 UTP C9H11N2O15P3 → GreA_mono_inact + GreB_mono_inact + Mfd_mono_inact + NusA_mono_inact + NusG_mono_inact + Rho_hexa_inact + RpoZ_mono_inact + TU00351_DNA_neu + TU00351_mRNA + 3 ADP C10H12N5O10P2 + 3 H+ + hRNAP_inact + 3 Phosphate + 1987 Diphosphate | several | - | - | -
TU00351_DNA_act_bind | TU00351_DNA_neu → TU00351_DNA_act | several | - | - | -
tscr_ini_TU00351 | RNAP_70 + TU00351_DNA_act + 4 ATP C10H12N5O13P3 + 2 CTP C9H12N3O14P3 + 3 GTP C10H12N5O14P3 + 7 UTP C9H11N2O15P3 → RpoD_mono_inact + 15 Diphosphate + transcr_ini_TU00351_cplx | several | - | - | -
TU00351_cleavage_cplx | RNase_III_dim + TU00351_mRNA ⇌ TU00351_mRNA_cleav_cplx | several | - | - | -
TU00351_cleavage | TU00351_mRNA_cleav_cplx + 92 H2O → RNase_III_dim_inact + 27 AMP C10H12N5O7P + b2606_mRNA + b2607_mRNA + b2608_mRNA + b2609_mRNA + 21 CMP C9H12N3O8P + 22 GMP C10H12N5O8P + 92 H+ + 19 UMP C9H11N2O9P | several | - | - | -
b2606_mRNA_CONV | b2606_mRNA → b2606_mRNA_1 | several | - | - | -
tl_ini_b2606_1_rib | b2606_mRNA_1 + fmet_tRNA_met + H2O + rib_30_ini + rib_50 → IF1_inact + IF2-GDP + IF3_inact + H+ + Phosphate + rib_ini_b2606_1 | several | - | - | -
tl_ini_b2606_3_rib | b2606_mRNA_1 + 3 fmet_tRNA_met + 3 H2O + 3 rib_30_ini + 3 rib_50 → 3 IF1_inact + 3 IF2-GDP + 3 IF3_inact + 3 H+ + 3 Phosphate + rib_ini_b2606_3 | several | - | - | -
tl_ini_b2606_6_rib | b2606_mRNA_1 + 6 fmet_tRNA_met + 6 H2O + 6 rib_30_ini + 6 rib_50 → 6 IF1_inact + 6 IF2-GDP + 6 IF3_inact + 6 H+ + 6 Phosphate + rib_ini_b2606_6 | several | - | - | -
b2607_mRNA_CONV | b2607_mRNA → b2607_mRNA_1 | several | - | - | -
tl_ini_b2607_15_rib | b2607_mRNA_1 + 15 fmet_tRNA_met + 15 H2O + 15 rib_30_ini + 15 rib_50 → 15 IF1_inact + 15 IF2-GDP + 15 IF3_inact + 15 H+ + 15 Phosphate + rib_ini_b2607_15 | several | - | - | -
tl_ini_b2607_1_rib | b2607_mRNA_1 + fmet_tRNA_met + H2O + rib_30_ini + rib_50 → IF1_inact + IF2-GDP + IF3_inact + H+ + Phosphate + rib_ini_b2607_1 | several | - | - | -
tl_ini_b2607_7_rib | b2607_mRNA_1 + 7 fmet_tRNA_met + 7 H2O + 7 rib_30_ini + 7 rib_50 → 7 IF1_inact + 7 IF2-GDP + 7 IF3_inact + 7 H+ + 7 Phosphate + rib_ini_b2607_7 | several | - | - | -
b2608_mRNA_CONV | b2608_mRNA → b2608_mRNA_1 | several | - | - | -
tl_ini_b2608_10_rib | b2608_mRNA_1 + 10 fmet_tRNA_met + 10 H2O + 10 rib_30_ini + 10 rib_50 → 10 IF1_inact + 10 IF2-GDP + 10 IF3_inact + 10 H+ + 10 Phosphate + rib_ini_b2608_10 | several | - | - | -
tl_ini_b2608_1_rib | b2608_mRNA_1 + fmet_tRNA_met + H2O + rib_30_ini + rib_50 → IF1_inact + IF2-GDP + IF3_inact + H+ + Phosphate + rib_ini_b2608_1 | several | - | - | -
tl_ini_b2608_5_rib | b2608_mRNA_1 + 5 fmet_tRNA_met + 5 H2O + 5 rib_30_ini + 5 rib_50 → 5 IF1_inact + 5 IF2-GDP + 5 IF3_inact + 5 H+ + 5 Phosphate + rib_ini_b2608_5 | several | - | - | -
b2609_mRNA_CONV | b2609_mRNA → b2609_mRNA_1 | several | - | - | -
tl_ini_b2609_1_rib | b2609_mRNA_1 + fmet_tRNA_met + H2O + rib_30_ini + rib_50 → IF1_inact + IF2-GDP + IF3_inact + H+ + Phosphate + rib_ini_b2609_1 | several | - | - | -
tl_ini_b2609_2_rib | b2609_mRNA_1 + 2 fmet_tRNA_met + 2 H2O + 2 rib_30_ini + 2 rib_50 → 2 IF1_inact + 2 IF2-GDP + 2 IF3_inact + 2 H+ + 2 Phosphate + rib_ini_b2609_2 | several | - | - | -
tl_ini_b2609_4_rib | b2609_mRNA_1 + 4 fmet_tRNA_met + 4 H2O + 4 rib_30_ini + 4 rib_50 → 4 IF1_inact + 4 IF2-GDP + 4 IF3_inact + 4 H+ + 4 Phosphate + rib_ini_b2609_4 | several | - | - | -
tscr_elo_TU00352_ini | GreA_mono + GreB_mono + Mfd_mono + NusA_mono + NusG_mono + RpoZ_mono + transcr_ini_TU00352_cplx ⇌ transcr_elo_TU00352_cplx | several | - | - | -
tscr_elo_term_TU00352 | 1072 ATP C10H12N5O13P3 + 1053 CTP C9H12N3O14P3 + 1096 GTP C10H12N5O14P3 + transcr_elo_TU00352_cplx + 871 UTP C9H11N2O15P3 → GreA_mono_inact + GreB_mono_inact + Mfd_mono_inact + NusA_mono_inact + NusG_mono_inact + RpoZ_mono_inact + TU00352_DNA_neu + TU00352_mRNA + hRNAP_inact + 4092 Diphosphate | several | - | - | -
TU00352_DNA_act_bind | TU00352_DNA_neu → TU00352_DNA_act | several | - | - | -
tscr_ini_TU00352 | RNAP_70 + TU00352_DNA_act + 6 ATP C10H12N5O13P3 + 2 CTP C9H12N3O14P3 + 4 GTP C10H12N5O14P3 + 4 UTP C9H11N2O15P3 → RpoD_mono_inact + 15 Diphosphate + transcr_ini_TU00352_cplx | several | - | - | -
TU00352_cleavage_cplx | RNase_III_dim + TU00352_mRNA ⇌ TU00352_mRNA_cleav_cplx | several | - | - | -
TU00352_cleavage | TU00352_mRNA_cleav_cplx + 306 H2O → RNase_III_dim_inact + 78 AMP C10H12N5O7P + b3065_v3_mRNA + b3066_v2_mRNA + b3067_v5_mRNA + 74 CMP C9H12N3O8P + 80 GMP C10H12N5O8P + 306 H+ + 72 UMP C9H11N2O9P | several | - | - | -
b3065_v3_mRNA_CONV | b3065_v3_mRNA → b3065_mRNA_1 | several | - | - | -
tl_ini_b3065_1_rib | b3065_mRNA_1 + fmet_tRNA_met + H2O + rib_30_ini + rib_50 → IF1_inact + IF2-GDP + IF3_inact + H+ + Phosphate + rib_ini_b3065_1 | several | - | - | -
tl_ini_b3065_2_rib | b3065_mRNA_1 + 2 fmet_tRNA_met + 2 H2O + 2 rib_30_ini + 2 rib_50 → 2 IF1_inact + 2 IF2-GDP + 2 IF3_inact + 2 H+ + 2 Phosphate + rib_ini_b3065_2 | several | - | - | -
tl_ini_b3065_4_rib | b3065_mRNA_1 + 4 fmet_tRNA_met + 4 H2O + 4 rib_30_ini + 4 rib_50 → 4 IF1_inact + 4 IF2-GDP + 4 IF3_inact + 4 H+ + 4 Phosphate + rib_ini_b3065_4 | several | - | - | -
b3066_v2_mRNA_CONV | b3066_v2_mRNA → b3066_mRNA_1 | several | - | - | -
tl_ini_b3066_17_rib | b3066_mRNA_1 + 17 fmet_tRNA_met + 17 H2O + 17 rib_30_ini + 17 rib_50 → 17 IF1_inact + 17 IF2-GDP + 17 IF3_inact + 17 H+ + 17 Phosphate + rib_ini_b3066_17 | several | - | - | -
tl_ini_b3066_1_rib | b3066_mRNA_1 + fmet_tRNA_met + H2O + rib_30_ini + rib_50 → IF1_inact + IF2-GDP + IF3_inact + H+ + Phosphate + rib_ini_b3066_1 | several | - | - | -
tl_ini_b3066_34_rib | b3066_mRNA_1 + 34 fmet_tRNA_met + 34 H2O + 34 rib_30_ini + 34 rib_50 → 34 IF1_inact + 34 IF2-GDP + 34 IF3_inact + 34 H+ + 34 Phosphate + rib_ini_b3066_34 | several | - | - | -
b3067_v5_mRNA_CONV | b3067_v5_mRNA → b3067_mRNA_1 | several | - | - | -
tscr_elo_TU00354_ini_rho_dep | GreA_mono + GreB_mono + Mfd_mono + NusA_mono + NusG_mono + Rho_hexa + RpoZ_mono + transcr_ini_TU00354_cplx ⇌ transcr_elo_TU00354_cplx | several | - | - | -
tscr_elo_term_TU00354_rho_dep | 199 ATP C10H12N5O13P3 + 211 CTP C9H12N3O14P3 + 275 GTP C10H12N5O14P3 + 3 H2O + transcr_elo_TU00354_cplx + 233 UTP C9H11N2O15P3 → GreA_mono_inact + GreB_mono_inact + Mfd_mono_inact + NusA_mono_inact + NusG_mono_inact + Rho_hexa_inact + RpoZ_mono_inact + TU00354_DNA_neu + TU00354_mRNA + 3 ADP C10H12N5O10P2 + 3 H+ + hRNAP_inact + 3 Phosphate + 915 Diphosphate | several | - | - | -
TU00354_DNA_act_bind | TU00354_DNA_neu → TU00354_DNA_act | several | - | - | -
tscr_ini_TU00354 | RNAP_70 + TU00354_DNA_act + 5 ATP C10H12N5O13P3 + 3 CTP C9H12N3O14P3 + 5 GTP C10H12N5O14P3 + 3 UTP C9H11N2O15P3 → RpoD_mono_inact + 15 Diphosphate + transcr_ini_TU00354_cplx | several | - | - | -
TU00354_cleavage_cplx | RNase_III_dim + TU00354_mRNA ⇌ TU00354_mRNA_cleav_cplx | several | - | - | -
TU00354_cleavage | TU00354_mRNA_cleav_cplx + 2 H2O → RNase_III_dim_inact + b3981_mRNA + b3982_mRNA + GMP C10H12N5O8P + 2 H+ | several | - | - | -
b3981_mRNA_CONV | b3981_mRNA → b3981_mRNA_1 | several | - | - | -
tl_ini_b3981_1_rib | b3981_mRNA_1 + fmet_tRNA_met + H2O + rib_30_ini + rib_50 → IF1_inact + IF2-GDP + IF3_inact + H+ + Phosphate + rib_ini_b3981_1 | several | - | - | -
tl_ini_b3981_3_rib | b3981_mRNA_1 + 3 fmet_tRNA_met + 3 H2O + 3 rib_30_ini + 3 rib_50 → 3 IF1_inact + 3 IF2-GDP + 3 IF3_inact + 3 H+ + 3 Phosphate + rib_ini_b3981_3 | several | - | - | -
tl_ini_b3981_7_rib | b3981_mRNA_1 + 7 fmet_tRNA_met + 7 H2O + 7 rib_30_ini + 7 rib_50 → 7 IF1_inact + 7 IF2-GDP + 7 IF3_inact + 7 H+ + 7 Phosphate + rib_ini_b3981_7 | several | - | - | -
b3982_mRNA_CONV | b3982_mRNA → b3982_mRNA_1 | several | - | - | -
tl_ini_b3982_10_rib | b3982_mRNA_1 + 10 fmet_tRNA_met + 10 H2O + 10 rib_30_ini + 10 rib_50 → 10 IF1_inact + 10 IF2-GDP + 10 IF3_inact + 10 H+ + 10 Phosphate + rib_ini_b3982_10 | several | - | - | -
tl_ini_b3982_1_rib | b3982_mRNA_1 + fmet_tRNA_met + H2O + rib_30_ini + rib_50 → IF1_inact + IF2-GDP + IF3_inact + H+ + Phosphate + rib_ini_b3982_1 | several | - | - | -
tl_ini_b3982_5_rib | b3982_mRNA_1 + 5 fmet_tRNA_met + 5 H2O + 5 rib_30_ini + 5 rib_50 → 5 IF1_inact + 5 IF2-GDP + 5 IF3_inact + 5 H+ + 5 Phosphate + rib_ini_b3982_5 | several | - | - | -
tscr_elo_TU00355_ini_rho_dep | GreA_mono + GreB_mono + Mfd_mono + NusA_mono + NusG_mono + Rho_hexa + RpoZ_mono + transcr_ini_TU00355_cplx ⇌ transcr_elo_TU00355_cplx | several | - | - | -